Tryptophan metabolism in Carnobacterium maltaromaticum LMA28
Subsystem of AGORA2 Carnobacterium maltaromaticum LMA28, a genome-scale metabolic model of Carnobacterium maltaromaticum LMA28, version 2.01. It holds 9 reactions and 7 genes.

- 2 Acetyl-CoA <-> Acetoacetyl-CoA + CoA in the cytosol. Acetyl Coenzyme A C-Acetyltransferase (EC 2.3.1.9), encoded by BN424_RS14980 or BN424_RS14980.
- chorismate + L-glutamine -> anthranilate + L-glutamate + H+ + Pyruvate in the cytosol. anthranilate synthase (EC 4.1.3.27), encoded by BN424_RS07875 and unknown gene.
- anthranilate + 5-Phospho-alpha-D-ribose 1-diphosphate -> Diphosphate + N-(5-Phospho-D-ribosyl)anthranilate in the cytosol. anthranilate phosphoribosyltransferase (EC 2.4.2.18), encoded by BN424_RS07870.
- N-(5-Phospho-D-ribosyl)anthranilate <-> 1-(2-Carboxyphenylamino)-1-deoxy-D-ribulose 5-phosphate in the cytosol. phosphoribosylanthranilate isomerase (EC 5.3.1.24), encoded by BN424_RS07860.
- 1-(2-Carboxyphenylamino)-1-deoxy-D-ribulose 5-phosphate + H+ -> C-(3-Indolyl)-glycerol 3-phosphate + CO2 + H2O in the cytosol. indole-3-glycerol-phosphate synthase (EC 4.1.1.48), encoded by BN424_RS07865.
- C-(3-Indolyl)-glycerol 3-phosphate + L-serine -> Glyceraldehyde 3-phosphate + H2O + L-tryptophan in the cytosol. tryptophan synthase (indoleglycerol phosphate) (EC 4.2.1.20), encoded by BN424_RS07850 and BN424_RS07855.
- C-(3-Indolyl)-glycerol 3-phosphate <-> Glyceraldehyde 3-phosphate + Indole in the cytosol. (1S,2R)-1-C-(indol-3-yl)glycerol 3-phosphate (EC 4.2.1.20), encoded by BN424_RS07850 and BN424_RS07855.
- Indole + L-serine -> H2O + L-tryptophan in the cytosol. tryptophan synthase (indole) (EC 4.2.1.122, 4.2.1.20), encoded by BN424_RS07855 and BN424_RS07850.
- chorismate + Ammonium -> anthranilate + H2O + H+ + Pyruvate in the cytosol. anthranilate synthase 2 (EC 4.1.3.27), encoded by BN424_RS07875 and unknown gene.

Genes: BN424_RS14980, BN424_RS07870, BN424_RS07875, BN424_RS07865, BN424_RS07860, BN424_RS07850, BN424_RS07855